Model Exported from COBRA Toolbox (ssbio/c_trachomatis): Amino sugar and nucleotide sugar metabolism
Organism: an organism or community that the file does not name
3 reactions and 2 genes.
The model file names no subsystems; reactions are grouped by the subsystem or pathway that their identifiers have in BiGG, VMH, KEGG or MetaCyc, so a group may be only a fragment of its pathway.

- Acetyl-CoA + D-Glucosamine1-phosphate → CoA + H+ + N-Acetyl-D-glucosamine1-phosphate in the cytosol. Acetyl-CoA:D-glucosamine-1-phosphate N-acetyltransferase (EC 2.3.1.157), encoded by unknown gene.
- UDP-N-acetylglucosamine + Phosphoenolpyruvate → Phosphate + UDP-N-acetylglucosamine enolpyruvate in the cytosol. Phosphoenolpyruvate:UDP-N-acetyl-D-glucosamine 1-carboxyvinyl-transferase (EC 2.5.1.7), encoded by CTL0715.
- NADH + H+ + UDP-N-acetylglucosamine enolpyruvate → NAD + UDP-MurNAc in the cytosol. UDP-N-acetylmuramate:NADP+ oxidoreductase (EC 1.1.1.158, 1.3.1.98), encoded by CTL0203.